Cardiolipin Biosynthesis CL(10:0/i-22:0/23:0/23:0) (SMP0256789)

Organism: Mus musculus
Category: Metabolite Pathway / Metabolic

Summary
Cardiolipin (CL) is an important component of the inner mitochondrial membrane where it constitutes about 20% of the total lipid composition. It is essential for the optimal function of numerous enzymes that are involved in mitochondrial energy metabolism (Wikipedia). Cardiolipin biosynthesis occurs mainly in the mitochondria, but there also exists an alternative synthesis route for CDP-diacylglycerol that takes place in the endoplasmic reticulum. This second route may supplement this pathway. All membrane-localized enzymes are coloured dark green in the image. First, dihydroxyacetone phosphate (or glycerone phosphate) from glycolysis is used by the cytosolic enzyme glycerol-3-phosphate dehydrogenase [NAD(+)] to synthesize sn-glycerol 3-phosphate. Second, the mitochondrial outer membrane enzyme glycerol-3-phosphate acyltransferase esterifies an acyl-group to the sn-1 position of sn-glycerol 3-phosphate to form 1-acyl-sn-glycerol 3-phosphate (lysophosphatidic acid or LPA). Third, the enzyme 1-acyl-sn-glycerol-3-phosphate acyltransferase converts LPA into phosphatidic acid (PA or 1,2-diacyl-sn-glycerol 3-phosphate) by esterifying an acyl-group to the sn-2 position of the glycerol backbone. PA is then transferred to the inner mitochondrial membrane to continue cardiolipin synthesis. Fourth, magnesium-dependent phosphatidate cytidylyltransferase catalyzes the conversion of PA into CDP-diacylglycerol. Fifth, CDP-diacylglycerol--glycerol-3-phosphate 3-phosphatidyltransferase synthesizes phosphatidylglycerophosphate (PGP). Sixth, phosphatidylglycerophosphatase and protein-tyrosine phosphatase dephosphorylates PGP to form phosphatidylglycerol (PG). Last, cardiolipin synthase catalyzes the synthesis of cardiolipin by transferring a phosphatidyl group from a second CDP-diacylglycerol to PG. It requires a divalent metal cation cofactor.

Reactions among these elements
1. Dihydroxyacetone phosphate + NADH => Glycerol 3-phosphate + NAD; enzyme: Glycerol-3-phosphate dehydrogenase [NAD(+)], cytoplasmic (Gpd1)
2. Decanoyl-CoA + Glycerol 3-phosphate => Coenzyme A + LysoPA(10:0/0:0); enzyme: Glycerol-3-phosphate acyltransferase (Gpam), glycerol-3-phosphate acyltransferase
3. LysoPA(10:0/0:0) + Isodocosanoyl-CoA => Coenzyme A + PA(10:0/i-22:0); enzyme: 1-Acyl-sn-glycerol-3-phosphate acyltransferase epsilon

Proteins
Glycerol-3-phosphate dehydrogenase [NAD(+)], cytoplasmic (Gpd1, P13707); Glycerol-3-phosphate dehydrogenase [NAD(+)], cytoplasmic (Gpd1, Q5DTS5); 1-Acyl-sn-glycerol-3-phosphate acyltransferase epsilon (Agpat5, Q9D1E8); 1-acyl-sn-glycerol-3-phosphate acyltransferase epsilon (Agpat5, Q8CGN6); Phosphatidate cytidylyltransferase 2 (Cds2, Q99L43); Phosphatidate cytidylyltransferase 2 (Cds2, Q6NSU1); CDP-diacylglycerol--glycerol-3-phosphate 3-phosphatidyltransferase, mitochondrial (Pgs1, Q8BHF7); CDP-diacylglycerol--glycerol-3-phosphate 3-phosphatidyltransferase, mitochondrial (Pgs1, Q8R4R7); Phosphatidylglycerophosphatase and protein-tyrosine phosphatase 1 (Ptpmt1, Q66GT5); Phosphatidylglycerophosphatase and protein-tyrosine phosphatase 1 (Ptpmt1, Q9D622); Glycerol-3-phosphate acyltransferase

Genes in the diagram
Gpam

Metabolites
Coenzyme A; Cytidine monophosphate; Cytidine triphosphate; Decanoyl-CoA; Dihydroxyacetone phosphate; Glycerol 3-phosphate; Hydrogen Ion; Isodocosanoyl-CoA; LysoPA(10:0/0:0); NAD; NADH; PA(10:0/i-22:0); PG(16:0/16:0); Phosphate; Pyrophosphate; Water

References
PMID 3027100, PMID 3755721, PMID 3015943, PMID 1721057, PMID 16682971, PMID 16141072